Other Amino Acid Metabolism in Streptomyces rubidus CGMCC 4 2026
Subsystem of EMBL GEMs Streptomyces rubidus CGMCC 4 2026, a genome-scale metabolic model of Streptomyces rubidus CGMCC 4 2026. It holds 4 reactions and 3 genes.
The model file names no subsystems; reactions are grouped by the subsystem or pathway that their identifiers have in BiGG, VMH, KEGG or MetaCyc, so a group may be only a fragment of its pathway.

- Choline + NAD+ => Betaine aldehyde + H+ + NADH in the cytosol. Choline dehydrogenase (EC 1.1.1.1), encoded by WP_069461780.1.
- D-Alanine + H2O + O2 => Hydrogen peroxide + Ammonium + Pyruvate in the cytosol. D amino acid oxidase (EC 1.4.3.3), encoded by WP_069466048.1 or WP_079138166.1.
- L-Alanine + Reduced glutathione => Cys-Gly + 5 L Glutamyl L alanine in the cytosol. G glutamyltransferase (EC 2.3.2.2), no gene assigned.
- H+ + Ammonium hydroxide <=> H2O + Ammonium in the cytosol. NH4OH dissociation, no gene assigned.

Genes: WP_069461780.1, WP_069466048.1, WP_079138166.1